One subsystem of Gut microbiome atlas model msp_0169, a genome-scale metabolic model of Roseburia sp. CAG:197 (metagenomic species pangenome msp_0169): 3 reactions.
The model file names no subsystems; reactions are grouped by the subsystem or pathway that their identifiers have in BiGG, VMH, KEGG or MetaCyc, so a group may be only a fragment of its pathway.

1. D-Fructose-6-phosphate D-erythrose-4-phosphate-lyase, EC 4.1.2.9, 4.1.2.22
   Phosphate + H+ + D-fructose-6-phosphate -> H2O + Acetylphosphate + D-Erythrose4-phosphate  (cytosol)

2. D-Fructose 6-phosphate:D-glyceraldehyde-3-phosphate glycolaldehyde, EC 2.2.1.1
   D-fructose-6-phosphate + Glyceraldehyde3-phosphate <-> D-Xylulose5-phosphate + D-Erythrose4-phosphate  (cytosol)

3. Sedoheptulose 1,7-bisphosphate D-glyceraldehyde-3-phosphate-lyase, EC 4.1.2.13
   Sedoheptulose 1,7-bisphosphate <-> Glycerone-phosphate + D-Erythrose4-phosphate  (cytosol)

Subsystem: Carbon fixation in photosynthetic organisms